2016_01_18_meoh_models (marichards/methanococcus): Riboflavin, FMN, and FAD Metabolism
Organism: an organism or community that the file does not name
8 reactions and 4 genes.

1. 5-amino-6-(5-phosphoribitylamino)uracil:NADP+ 1'-oxidoreductase, EC 1.1.1.193
   NADP + 5-Amino-6--5-phosphoribitylaminouracil <=> H+ + NADPH + 5-Amino-6--5-phosphoribosylaminouracil  (cytosol)
   Genes: mmp1348

2. 3,4-Dihydroxy-2-butanone 4-phosphate synthase, EC 4.1.99.12
   D-Ribulose5-phosphate => H+ + Formate + 3-4-dihydroxy-2-butanone4-phosphate  (cytosol)
   Genes: mmp0183

3. 6,7-Dimethyl-8-(1-D-ribityl)lumazine:6,7-dimethyl-8-(1-D-ribityl), EC 2.5.1.9
   4--1-D-Ribitylamino-5-aminouracil + 3-4-dihydroxy-2-butanone4-phosphate <=> H+ + 2 H2O + Phosphate + 6-7-Dimethyl-8--1-D-ribityllumazine  (cytosol)
   Genes: mmp0050

4. 6,7-Dimethyl-8-(1-D-ribityl)lumazine:6,7-dimethyl-8-(1-D-ribityl), EC 2.5.1.9
   2 6-7-Dimethyl-8--1-D-ribityllumazine => 4--1-D-Ribitylamino-5-aminouracil + Riboflavin  (cytosol)
   Genes: mmp0180

5. GTP 7,8-8,9-dihydrolase (pyrophosphate-forming), EC 3.5.4.25
   3 H2O + GTP => H+ + Formate + PPi + 2,5-Diamino-6-(5'-phosphoribosylamino)-4-pyrimidineone  (cytosol)
   Genes: mmp0183

6. 2,5-Diamino-6-hydroxy-4-(5-phosphoribosylamino)-pyrimidine, EC 3.5.4.26
   H+ + H2O + 2,5-Diamino-6-(5'-phosphoribosylamino)-4-pyrimidineone => NH3 + 5-Amino-6--5-phosphoribosylaminouracil  (cytosol)
   Genes: mmp1348

7. pyrimidine phosphatase, EC 3.1.3.-
   H2O + 5-Amino-6--5-phosphoribitylaminouracil => H+ + Phosphate + 4--1-D-Ribitylamino-5-aminouracil  (cytosol)

8. ATP:FMN adenylyltransferase, EC 2.7.7.2
   ATP + FMN => PPi + FAD  (cytosol)